KBase model GCF_001262015.1: Pyruvate metabolism
Organism: Prevotella fusca JCM 17724
8 reactions and 9 genes.
The model file names no subsystems; reactions are grouped by the subsystem or pathway that their identifiers have in BiGG, VMH, KEGG or MetaCyc, so a group may be only a fragment of its pathway.

reaction | equation | compartment | EC | gene rule | PMID
rxn00162_c0: oxaloacetate carboxy-lyase (pyruvate-forming) | Oxaloacetate + H+ -> CO2 + Pyruvate | cytosol | 1.1.1.38, 1.1.1.40, 4.1.1.112 | ADJ77_RS11415 | -
rxn00146_c0: (R)-Lactate:ferricytochrome-c 2-oxidoreductase | 2 Cytochrome c3+ + D-Lactate <-> Pyruvate + 2 H+ + 2 Cytochrome c2+ | cytosol | 1.1.2.4 | ADJ77_RS03400 | -
rxn00147_c0: ATP:pyruvate,water phosphotransferase | H2O + ATP + Pyruvate -> Phosphate + AMP + Phosphoenolpyruvate + 3 H+ | cytosol | 2.7.9.2 | ADJ77_RS04640 | -
rxn00151_c0: ATP:pyruvate,phosphate phosphotransferase | ATP + Phosphate + Pyruvate <-> PPi + AMP + Phosphoenolpyruvate + 2 H+ | cytosol | 2.7.9.1 | ADJ77_RS03525 | -
rxn00500_c0: (R)-Lactate:NAD+ oxidoreductase | NAD + D-Lactate <-> NADH + Pyruvate + H+ | cytosol | 1.1.1.28 | ADJ77_RS03400 | -
rxn00161_c0: (S)-Malate:NADP+ oxidoreductase(oxaloacetate-decarboxylating) | NADP + L-Malate <-> NADPH + CO2 + Pyruvate | cytosol | 1.1.1.40 | ADJ77_RS10005 | -
rxn00157_c0: Acetyl-CoA:formate C-acetyltransferase | Acetyl-CoA + Formate <-> CoA + Pyruvate | cytosol | 2.3.1.54 | ADJ77_RS13035 or (ADJ77_RS08150 and ADJ77_RS13030) | -
rxn01274_c0: (R)-S-Lactoylglutathione hydrolase | H2O + (R)-S-Lactoylglutathione -> GSH + H+ + D-Lactate | cytosol | 3.1.2.6 | ADJ77_RS10285 | -